One subsystem of 1946696.0 (lanl/friendlyNets), a genome-scale metabolic model of Lachnoclostridium sp. UBA6475: 3 reactions.
The model file names no subsystems; reactions are grouped by the subsystem or pathway that their identifiers have in BiGG, VMH, KEGG or MetaCyc, so a group may be only a fragment of its pathway.

1. rxn43975_c0, EC 2.7.1.185
   ATP + Mevalonic acid -> (3R)-5-hydroxy-3-methyl-3-(phosphonatooxy)pentanoate + ADP + H+  (cytosol)

2. (R)-mevalonate 3-phosphate 5-hosphotransferase, EC 2.7.1.186
   ATP + (3R)-5-hydroxy-3-methyl-3-(phosphonatooxy)pentanoate -> (3R)-3-methyl-3,5-bis(phosphonatooxy)pentanoate + ADP + H+  (cytosol)

3. rxn41263_c0, EC 4.1.1.110
   H+ + (3R)-3-methyl-3,5-bis(phosphonatooxy)pentanoate -> Isopentenyl phosphate + Phosphate + CO2  (cytosol)

Subsystem: mevalonate pathway III (archaea)